One subsystem of AGORA2 Escherichia coli BW2952, a genome-scale metabolic model of Escherichia coli BW2952, version 2.01: 5 reactions and 8 genes.

- ATP + H+ + Propionate => Propinol adenylate + Diphosphate in the cytosol. Propanoate:CoA ligase (AMP-forming) irreversible, encoded by BWG_RS20960 or WP_000078239.1.
- Propinol adenylate + CoA <=> AMP + H+ + Propanoyl-CoA in the cytosol. Propinol Adenylate:Coa Ligase (AMP-Forming) Ec:6.2.1.17 Ec:6.2.1.1, encoded by BWG_RS20960 or WP_000078239.1.
- ATP + D-glycerate => 3-Phospho-D-glycerate + ADP + H+ in the cytosol. ATP:(R)-Glycerate 3-Phosphotransferase Ec:2.7.1.31, encoded by (WP_001333621.1 or BWG_RS02170) or (BWG_RS12055 or WP_000789751.1 or BWG_RS08025).
- Isocitrate + NADP+ <=> oxalatosuccinate(3-) + H+ + NADPH in the cytosol. Isocitrate:NADP+ Oxidoreductase (Decarboxylating) Ec:1.1.1.42, encoded by BWG_RS05450.
- oxalatosuccinate(3-) + H+ => 2-Oxoglutarate + CO2 in the cytosol. Oxalosuccinate:NADP+ Oxidoreductase (Decarboxylating) Ec:1.1.1.42, encoded by BWG_RS05450.

Genes: BWG_RS05450, BWG_RS20960, WP_000078239.1, WP_001333621.1, BWG_RS02170, BWG_RS12055, WP_000789751.1, BWG_RS08025

Subsystem: Unassigned